One subsystem of AGORA2 Enterococcus faecalis B2802, a genome-scale metabolic model of Enterococcus faecalis B2802, version 2.01: 109 reactions and 6 genes.

- 2-methylpropionyl-ACP,isobutyryl-ACP + proton + Malonyl-[acyl-carrier protein] → 4-methyl-3-oxo-pentanoyl-ACP + acyl carrier protein + Carbon dioxide in the cytosol. 2-methylpropionyl-ACPmalonyl-[acyl-carrier-protein] C-acyltransferase (decarboxylating) (EC 2.3.1.41), encoded by (SOM_RS16715 or SOM_RS19640) and SOM_RS16740. MetaNetX MNXR47568.
- 4-methyl-3-oxo-pentanoyl-ACP + proton + Nicotinamide adenine dinucleotide phosphate - reduced ⇌ 4-methyl-3-hydroxy-pentanoyl-ACP + Nicotinamide adenine dinucleotide phosphate in the cytosol. 4-methyl-3-oxo-pentanoyl-ACPNADP+ oxidoreductase (EC 1.1.1.100), encoded by SOM_RS16720. MetaNetX MNXR27684.
- 3-methylbutanoyl-ACP,isovaleryl-ACP + proton + Malonyl-[acyl-carrier protein] → 5-methyl-3-oxo-hexanoyl-ACP + acyl carrier protein + Carbon dioxide in the cytosol. 3-methylbutanoyl-ACPmalonyl-[acyl-carrier-protein] C-acyltransferase (decarboxylating) (EC 2.3.1.41), encoded by (SOM_RS19640 or SOM_RS16715) and SOM_RS16740. MetaNetX MNXR47561.
- 5-methyl-3-oxo-hexanoyl-ACP + proton + Nicotinamide adenine dinucleotide phosphate - reduced ⇌ 5-methyl-3-hydroxy-hexanoyl-ACP + Nicotinamide adenine dinucleotide phosphate in the cytosol. 5-methyl-3-oxo-hexanoyl-ACPNADP+ oxidoreductase (EC 1.1.1.100), encoded by SOM_RS16720. MetaNetX MNXR27659.
- 5-methyl-3-hydroxy-hexanoyl-ACP → 5-methyl-trans-hex-2-enoyl-ACP + Water in the cytosol. 5-methyl-3-hydroxy-hexanoyl-ACP hydro-lyase (EC 4.2.1.59), no gene assigned. MetaNetX MNXR27660.
- 5-methyl-trans-hex-2-enoyl-ACP + proton + Nicotinamide adenine dinucleotide - reduced → 5-methyl-hexanoyl-ACP + Nicotinamide adenine dinucleotide in the cytosol. 5-methyl-trans-hex-2-enoyl-ACPNAD+ oxidoreductase (A-specific) (EC 1.3.1.9), encoded by SOM_RS19635. MetaNetX MNXR27713.
- 5-methyl-hexanoyl-ACP + proton + Malonyl-[acyl-carrier protein] → 7-methyl-3-oxo-octanoyl-ACP + acyl carrier protein + Carbon dioxide in the cytosol. 5-methyl-hexanoyl-ACPmalonyl-[acyl-carrier-protein] C-acyltransferase (decarboxylating) (EC 2.3.1.41), encoded by SOM_RS16740 and (SOM_RS19640 or SOM_RS16715). MetaNetX MNXR47562.
- 7-methyl-3-oxo-octanoyl-ACP + proton + Nicotinamide adenine dinucleotide phosphate - reduced ⇌ 7-methyl-3-hydroxy-octanoyl-ACP + Nicotinamide adenine dinucleotide phosphate in the cytosol. 7-methyl-3-oxo-octanoyl-ACPNADP+ oxidoreductase (EC 1.1.1.100), encoded by SOM_RS16720. MetaNetX MNXR27663.
- 7-methyl-3-hydroxy-octanoyl-ACP → 7-methyl-trans-oct-2-enoyl-ACP + Water in the cytosol. 7-methyl-3-hydroxy-octanoyl-ACP hydro-lyase (EC 4.2.1.59), no gene assigned. MetaNetX MNXR27664.
- 7-methyl-trans-oct-2-enoyl-ACP + proton + Nicotinamide adenine dinucleotide - reduced → 7-methyl-octanoyl-ACP + Nicotinamide adenine dinucleotide in the cytosol. 7-methyl-trans-oct-2-enoyl-ACPNAD+ oxidoreductase (A-specific) (EC 1.3.1.9), encoded by SOM_RS19635. MetaNetX MNXR27714.
- 7-methyl-octanoyl-ACP + proton + Malonyl-[acyl-carrier protein] → 9-methyl-3-oxo-decanoyl-ACP + acyl carrier protein + Carbon dioxide in the cytosol. 7-methyl-octanoyl-ACPmalonyl-[acyl-carrier-protein] C-acyltransferase (decarboxylating) (EC 2.3.1.41), encoded by (SOM_RS16715 or SOM_RS19640) and SOM_RS16740. MetaNetX MNXR47563.
- 9-methyl-3-oxo-decanoyl-ACP + proton + Nicotinamide adenine dinucleotide phosphate - reduced ⇌ 9-methyl-3-hydroxy-decanoyl-ACP + Nicotinamide adenine dinucleotide phosphate in the cytosol. 9-methyl-3-oxo-decanoyl-ACPNADP+ oxidoreductase (EC 1.1.1.100), encoded by SOM_RS16720. MetaNetX MNXR27667.
- 9-methyl-3-hydroxy-decanoyl-ACP → 9-methyl-trans-dec-2-enoyl-ACP + Water in the cytosol. 9-methyl-3-hydroxy-decanoyl-ACP hydro-lyase (EC 4.2.1.59), no gene assigned. MetaNetX MNXR27668.
- 9-methyl-trans-dec-2-enoyl-ACP + proton + Nicotinamide adenine dinucleotide - reduced → 9-methyl-decanoyl-ACP + Nicotinamide adenine dinucleotide in the cytosol. 9-methyl-trans-dec-2-enoyl-ACPNAD+ oxidoreductase (A-specific) (EC 1.3.1.9), encoded by SOM_RS19635. MetaNetX MNXR27715.
- 9-methyl-decanoyl-ACP + proton + Malonyl-[acyl-carrier protein] → 11-methyl-3-oxo-dodecanoyl-ACP + acyl carrier protein + Carbon dioxide in the cytosol. 9-methyl-decanoyl-ACPmalonyl-[acyl-carrier-protein] C-acyltransferase (decarboxylating) (EC 2.3.1.41), encoded by (SOM_RS16715 or SOM_RS19640) and SOM_RS16740. MetaNetX MNXR47564.
- 11-methyl-3-oxo-dodecanoyl-ACP + proton + Nicotinamide adenine dinucleotide phosphate - reduced ⇌ 11-methyl-3-hydroxy-dodecanoyl-ACP + Nicotinamide adenine dinucleotide phosphate in the cytosol. 11-methyl-3-oxo-dodecanoyl-ACPNADP+ oxidoreductase (EC 1.1.1.100), encoded by SOM_RS16720. MetaNetX MNXR27671.
- 11-methyl-3-hydroxy-dodecanoyl-ACP → 11-methyl-trans-dodec-2-enoyl-ACP + Water in the cytosol. 11-methyl-3-hydroxy-dodecanoyl-ACP hydro-lyase (EC 4.2.1.59), no gene assigned. MetaNetX MNXR27672.
- 11-methyl-trans-dodec-2-enoyl-ACP + proton + Nicotinamide adenine dinucleotide - reduced → 11-methyl-dodecanoyl-ACP + Nicotinamide adenine dinucleotide in the cytosol. 11-methyl-trans-dodec-2-enoyl-ACPNAD+ oxidoreductase (A-specific) (EC 1.3.1.9), encoded by SOM_RS19635. MetaNetX MNXR27716.
- 11-methyl-dodecanoyl-ACP + proton + Malonyl-[acyl-carrier protein] → 13-methyl-3-oxo-tetra-decanoyl-ACP + acyl carrier protein + Carbon dioxide in the cytosol. 11-methyl-dodecanoyl-ACPmalonyl-[acyl-carrier-protein] C-acyltransferase (decarboxylating) (EC 2.3.1.41), encoded by (SOM_RS19640 or SOM_RS16715) and SOM_RS16740. MetaNetX MNXR47565.
- 13-methyl-3-oxo-tetra-decanoyl-ACP + proton + Nicotinamide adenine dinucleotide phosphate - reduced ⇌ 13-methyl-3-hydroxy-tetra-decanoyl-ACP + Nicotinamide adenine dinucleotide phosphate in the cytosol. 13-methyl-3-oxo-tetra-decanoyl-ACPNADP+ oxidoreductase (EC 1.1.1.100), encoded by SOM_RS16720. MetaNetX MNXR27675.
- 13-methyl-3-hydroxy-tetra-decanoyl-ACP → 13-methyl-trans-tetra-dec-2-enoyl-ACP + Water in the cytosol. 13-methyl-3-hydroxy-tetra-decanoyl-ACP hydro-lyase (EC 4.2.1.59), no gene assigned. MetaNetX MNXR27676.
- 13-methyl-trans-tetra-dec-2-enoyl-ACP + proton + Nicotinamide adenine dinucleotide - reduced → 13-methyl-tetra-decanoyl-ACP + Nicotinamide adenine dinucleotide in the cytosol. 13-methyl-trans-tetra-dec-2-enoyl-ACPNAD+ oxidoreductase (A-specific) (EC 1.3.1.9), encoded by SOM_RS19635. MetaNetX MNXR27717.
- 13-methyl-tetra-decanoyl-ACP + proton + Malonyl-[acyl-carrier protein] → 15-methyl-3-oxo-hexa-decanoyl-ACP + acyl carrier protein + Carbon dioxide in the cytosol. 13-methyl-tetra-decanoyl-ACPmalonyl-[acyl-carrier-protein] C-acyltransferase (decarboxylating) (EC 2.3.1.41), encoded by (SOM_RS16715 or SOM_RS19640) and SOM_RS16740. MetaNetX MNXR47566.
- 15-methyl-3-oxo-hexa-decanoyl-ACP + proton + Nicotinamide adenine dinucleotide phosphate - reduced ⇌ 15-methyl-3-hydroxy-hexa-decanoyl-ACP + Nicotinamide adenine dinucleotide phosphate in the cytosol. 15-methyl-3-oxo-hexa-decanoyl-ACPNADP+ oxidoreductase (EC 1.1.1.100), encoded by SOM_RS16720. MetaNetX MNXR27679.
- 15-methyl-3-hydroxy-hexa-decanoyl-ACP → 15-methyl-trans-hexa-dec-2-enoyl-ACP + Water in the cytosol. 15-methyl-3-hydroxy-hexa-decanoyl-ACP hydro-lyase (EC 4.2.1.59), no gene assigned. MetaNetX MNXR27680.
- 15-methyl-trans-hexa-dec-2-enoyl-ACP + proton + Nicotinamide adenine dinucleotide - reduced → 15-methyl-hexa-decanoyl-ACP + Nicotinamide adenine dinucleotide in the cytosol. 15-methyl-trans-hexa-dec-2-enoyl-ACPNAD+ oxidoreductase (A-specific) (EC 1.3.1.9), encoded by SOM_RS19635. MetaNetX MNXR27718.
- 2-methylbutanoyl-ACP,2-methylbutyryl-ACP + proton + Malonyl-[acyl-carrier protein] → 4-methyl-3-oxo-hexanoyl-ACP + acyl carrier protein + Carbon dioxide in the cytosol. 4-methyl-3-oxo-hexanoyl-ACPmalonyl-[acyl-carrier-protein] C-acyltransferase (decarboxylating) (EC 2.3.1.41), encoded by (SOM_RS16715 or SOM_RS19640) and SOM_RS16740. MetaNetX MNXR47554.
- 4-methyl-3-oxo-hexanoyl-ACP + proton + Nicotinamide adenine dinucleotide phosphate - reduced ⇌ 4-methyl-3-hydroxy-hexanoyl-ACP + Nicotinamide adenine dinucleotide phosphate in the cytosol. 4-methyl-3-oxo-hexanoyl-ACPNADP+ oxidoreductase (EC 1.1.1.100), encoded by SOM_RS16720. MetaNetX MNXR27634.
- 4-methyl-3-hydroxy-hexanoyl-ACP → 4-methyl-trans-hex-2-enoyl-ACP + Water in the cytosol. 4-methyl-3-hydroxy-hexanoyl-ACP hydro-lyase (EC 4.2.1.59), no gene assigned. MetaNetX MNXR27635.
- 4-methyl-trans-hex-2-enoyl-ACP + proton + Nicotinamide adenine dinucleotide - reduced → 4-methyl-hexanoyl-ACP + Nicotinamide adenine dinucleotide in the cytosol. 4-methyl-trans-hex-2-enoyl-ACPNAD+ oxidoreductase (A-specific) (EC 1.3.1.9), encoded by SOM_RS19635. MetaNetX MNXR27707.
- 4-methyl-hexanoyl-ACP + proton + Malonyl-[acyl-carrier protein] → 6-methyl-3-oxo-octanoyl-ACP + acyl carrier protein + Carbon dioxide in the cytosol. 4-methyl-hexanoyl-ACPmalonyl-[acyl-carrier-protein] C-acyltransferase (decarboxylating) (EC 2.3.1.41), encoded by (SOM_RS16715 or SOM_RS19640) and SOM_RS16740. MetaNetX MNXR47555.
- 6-methyl-3-oxo-octanoyl-ACP + proton + Nicotinamide adenine dinucleotide phosphate - reduced ⇌ 6-methyl-3-hydroxy-octanoyl-ACP + Nicotinamide adenine dinucleotide phosphate in the cytosol. 6-methyl-3-oxo-octanoyl-ACPNADP+ oxidoreductase (EC 1.1.1.100), encoded by SOM_RS16720. MetaNetX MNXR27638.
- 6-methyl-3-hydroxy-octanoyl-ACP → 6-methyl-trans-oct-2-enoyl-ACP + Water in the cytosol. 6-methyl-3-hydroxy-octanoyl-ACP hydro-lyase (EC 4.2.1.59), no gene assigned. MetaNetX MNXR27639.
- 6-methyl-trans-oct-2-enoyl-ACP + proton + Nicotinamide adenine dinucleotide - reduced → 6-methyl-octanoyl-ACP + Nicotinamide adenine dinucleotide in the cytosol. 6-methyl-trans-oct-2-enoyl-ACPNAD+ oxidoreductase (A-specific) (EC 1.3.1.9), encoded by SOM_RS19635. MetaNetX MNXR27708.
- 6-methyl-octanoyl-ACP + proton + Malonyl-[acyl-carrier protein] → 8-methyl-3-oxo-decanoyl-ACP + acyl carrier protein + Carbon dioxide in the cytosol. 6-methyl-octanoyl-ACPmalonyl-[acyl-carrier-protein] C-acyltransferase (decarboxylating) (EC 2.3.1.41), encoded by (SOM_RS16715 or SOM_RS19640) and SOM_RS16740. MetaNetX MNXR47556.
- 8-methyl-3-oxo-decanoyl-ACP + proton + Nicotinamide adenine dinucleotide phosphate - reduced ⇌ 8-methyl-3-hydroxy-decanoyl-ACP + Nicotinamide adenine dinucleotide phosphate in the cytosol. 8-methyl-3-oxo-decanoyl-ACPNADP+ oxidoreductase (EC 1.1.1.100), encoded by SOM_RS16720. MetaNetX MNXR27642.
- 8-methyl-3-hydroxy-decanoyl-ACP → 8-methyl-trans-dec-2-enoyl-ACP + Water in the cytosol. 8-methyl-3-hydroxy-decanoyl-ACP hydro-lyase (EC 4.2.1.59), no gene assigned. MetaNetX MNXR27643.
- 8-methyl-trans-dec-2-enoyl-ACP + proton + Nicotinamide adenine dinucleotide - reduced → 8-methyl-decanoyl-ACP + Nicotinamide adenine dinucleotide in the cytosol. 8-methyl-trans-dec-2-enoyl-ACPNAD+ oxidoreductase (A-specific) (EC 1.3.1.9), encoded by SOM_RS19635. MetaNetX MNXR27709.
- 8-methyl-decanoyl-ACP + proton + Malonyl-[acyl-carrier protein] → 10-methyl-3-oxo-dodecanoyl-ACP + acyl carrier protein + Carbon dioxide in the cytosol. 8-methyl-decanoyl-ACPmalonyl-[acyl-carrier-protein] C-acyltransferase (decarboxylating) (EC 2.3.1.41), encoded by SOM_RS16740 and (SOM_RS19640 or SOM_RS16715). MetaNetX MNXR47557.
- 10-methyl-3-oxo-dodecanoyl-ACP + proton + Nicotinamide adenine dinucleotide phosphate - reduced ⇌ 10-methyl-3-hydroxy-dodecanoyl-ACP + Nicotinamide adenine dinucleotide phosphate in the cytosol. 10-methyl-3-oxo-dodecanoyl-ACPNADP+ oxidoreductase (EC 1.1.1.100), encoded by SOM_RS16720. MetaNetX MNXR27646.
- 10-methyl-3-hydroxy-dodecanoyl-ACP → 10-methyl-trans-dodec-2-enoyl-ACP + Water in the cytosol. 10-methyl-3-hydroxy-dodecanoyl-ACP hydro-lyase (EC 4.2.1.59), no gene assigned. MetaNetX MNXR27647.
- 10-methyl-trans-dodec-2-enoyl-ACP + proton + Nicotinamide adenine dinucleotide - reduced → 10-methyl-dodecanoyl-ACP + Nicotinamide adenine dinucleotide in the cytosol. 10-methyl-trans-dodec-2-enoyl-ACPNAD+ oxidoreductase (A-specific) (EC 1.3.1.9), encoded by SOM_RS19635. MetaNetX MNXR27710.
- 10-methyl-dodecanoyl-ACP + proton + Malonyl-[acyl-carrier protein] → 12-methyl-3-oxo-tetra-decanoyl-ACP + acyl carrier protein + Carbon dioxide in the cytosol. 10-methyl-dodecanoyl-ACPmalonyl-[acyl-carrier-protein] C-acyltransferase (decarboxylating) (EC 2.3.1.41), encoded by (SOM_RS19640 or SOM_RS16715) and SOM_RS16740. MetaNetX MNXR47558.
- 12-methyl-3-oxo-tetra-decanoyl-ACP + proton + Nicotinamide adenine dinucleotide phosphate - reduced ⇌ 12-methyl-3-hydroxy-tetra-decanoyl-ACP + Nicotinamide adenine dinucleotide phosphate in the cytosol. 12-methyl-3-oxo-tetra-decanoyl-ACPNADP+ oxidoreductase (EC 1.1.1.100), encoded by SOM_RS16720. MetaNetX MNXR27650.
- 12-methyl-3-hydroxy-tetra-decanoyl-ACP → 12-methyl-trans-tetra-dec-2-enoyl-ACP + Water in the cytosol. 12-methyl-3-hydroxy-tetra-decanoyl-ACP hydro-lyase (EC 4.2.1.59), no gene assigned. MetaNetX MNXR27651.
- 12-methyl-trans-tetra-dec-2-enoyl-ACP + proton + Nicotinamide adenine dinucleotide - reduced → 12-methyl-tetra-decanoyl-ACP + Nicotinamide adenine dinucleotide in the cytosol. 12-methyl-trans-tetra-dec-2-enoyl-ACPNAD+ oxidoreductase (A-specific) (EC 1.3.1.9), encoded by SOM_RS19635. MetaNetX MNXR27711.
- 12-methyl-tetra-decanoyl-ACP + proton + Malonyl-[acyl-carrier protein] → 14-methyl-3-oxo-hexa-decanoyl-ACP + acyl carrier protein + Carbon dioxide in the cytosol. 12-methyl-tetra-decanoyl-ACPmalonyl-[acyl-carrier-protein] C-acyltransferase (decarboxylating) (EC 2.3.1.41), encoded by (SOM_RS16715 or SOM_RS19640) and SOM_RS16740. MetaNetX MNXR47559.
- 14-methyl-3-oxo-hexa-decanoyl-ACP + proton + Nicotinamide adenine dinucleotide phosphate - reduced ⇌ 14-methyl-3-hydroxy-hexa-decanoyl-ACP + Nicotinamide adenine dinucleotide phosphate in the cytosol. 14-methyl-3-oxo-hexa-decanoyl-ACPNADP+ oxidoreductase (EC 1.1.1.100), encoded by SOM_RS16720. MetaNetX MNXR27654.
- 14-methyl-3-hydroxy-hexa-decanoyl-ACP → 14-methyl-trans-hexa-dec-2-enoyl-ACP + Water in the cytosol. 14-methyl-3-hydroxy-hexa-decanoyl-ACP hydro-lyase (EC 4.2.1.59), no gene assigned. MetaNetX MNXR27655.
- 14-methyl-trans-hexa-dec-2-enoyl-ACP + proton + Nicotinamide adenine dinucleotide - reduced → 14-methyl-hexa-decanoyl-ACP + Nicotinamide adenine dinucleotide in the cytosol. 14-methyl-trans-hexa-dec-2-enoyl-ACPNAD+ oxidoreductase (A-specific) (EC 1.3.1.9), encoded by SOM_RS19635. MetaNetX MNXR27712.
- 10-methyl-trans-undec-2-enoyl-ACP + proton + Nicotinamide adenine dinucleotide - reduced → 10-methyl-undecanoyl-ACP + Nicotinamide adenine dinucleotide in the cytosol. 10-methyl-trans-undec-2-enoyl-ACPNAD+ oxidoreductase (A-specific) (EC 1.3.1.9), encoded by SOM_RS19635. MetaNetX MNXR27722.
- 10-methyl-undecanoyl-ACP + proton + Malonyl-[acyl-carrier protein] → 12-methyl-3-oxo-tridecanoyl-ACP + acyl carrier protein + Carbon dioxide in the cytosol. 10-methyl-undecanoyl-ACPmalonyl-[acyl-carrier-protein] C-acyltransferase (decarboxylating) (EC 2.3.1.41), encoded by (SOM_RS19640 or SOM_RS16715) and SOM_RS16740. MetaNetX MNXR47572.
- 12-methyl-3-oxo-tridecanoyl-ACP + proton + Nicotinamide adenine dinucleotide phosphate - reduced ⇌ 12-methyl-3-hydroxy-tridecanoyl-ACP + Nicotinamide adenine dinucleotide phosphate in the cytosol. 12-methyl-3-oxo-tridecanoyl-ACPNADP+ oxidoreductase (EC 1.1.1.100), encoded by SOM_RS16720. MetaNetX MNXR27700.
- 12-methyl-trans-tridec-2-enoyl-ACP + proton + Nicotinamide adenine dinucleotide - reduced → 12-methyl-tridecanoyl-ACP + Nicotinamide adenine dinucleotide in the cytosol. 12-methyl-trans-tridec-2-enoyl-ACPNAD+ oxidoreductase (A-specific) (EC 1.3.1.9), encoded by SOM_RS19635. MetaNetX MNXR27723.
- 12-methyl-tridecanoyl-ACP + proton + Malonyl-[acyl-carrier protein] → 14-methyl-3-oxo-pentadecanoyl-ACP + acyl carrier protein + Carbon dioxide in the cytosol. 12-methyl-tridecanoyl-ACPmalonyl-[acyl-carrier-protein] C-acyltransferase (decarboxylating) (EC 2.3.1.41), encoded by SOM_RS16740 and (SOM_RS16715 or SOM_RS19640). MetaNetX MNXR47573.
- 14-methyl-3-oxo-pentadecanoyl-ACP + proton + Nicotinamide adenine dinucleotide phosphate - reduced ⇌ 14-methyl-3-hydroxy-pentadecanoyl-ACP + Nicotinamide adenine dinucleotide phosphate in the cytosol. 14-methyl-3-oxo-pentadecanoyl-ACPNADP+ oxidoreductase (EC 1.1.1.100), encoded by SOM_RS16720. MetaNetX MNXR27704.
- 14-methyl-trans-pentadec-2-enoyl-ACP + proton + Nicotinamide adenine dinucleotide - reduced → 14-methyl-pentadecanoyl-ACP + Nicotinamide adenine dinucleotide in the cytosol. 14-methyl-trans-pentadec-2-enoyl-ACPNAD+ oxidoreductase (A-specific) (EC 1.3.1.9), encoded by SOM_RS19635. MetaNetX MNXR27724.
- 4-methyl-trans-pent-2-enoyl-ACP + proton + Nicotinamide adenine dinucleotide - reduced → 4-methyl-pentanoyl-ACP + Nicotinamide adenine dinucleotide in the cytosol. 4-methyl-trans-pent-2-enoyl-ACPNAD+ oxidoreductase (A-specific) (EC 1.3.1.9), encoded by SOM_RS19635. MetaNetX MNXR27719.
- 4-methyl-pentanoyl-ACP + proton + Malonyl-[acyl-carrier protein] → 6-methyl-3-oxo-heptanoyl-ACP + acyl carrier protein + Carbon dioxide in the cytosol. 4-methyl-pentanoyl-ACPmalonyl-[acyl-carrier-protein] C-acyltransferase (decarboxylating) (EC 2.3.1.41), encoded by SOM_RS16740 and (SOM_RS19640 or SOM_RS16715). MetaNetX MNXR47569.
- 6-methyl-3-oxo-heptanoyl-ACP + proton + Nicotinamide adenine dinucleotide phosphate - reduced ⇌ 6-methyl-3-hydroxy-heptanoyl-ACP + Nicotinamide adenine dinucleotide phosphate in the cytosol. 6-methyl-3-oxo-heptanoyl-ACPNADP+ oxidoreductase (EC 1.1.1.100), encoded by SOM_RS16720. MetaNetX MNXR27688.
- 6-methyl-trans-hept-2-enoyl-ACP + proton + Nicotinamide adenine dinucleotide - reduced → 6-methyl-heptanoyl-ACP + Nicotinamide adenine dinucleotide in the cytosol. 6-methyl-trans-hept-2-enoyl-ACPNAD+ oxidoreductase (A-specific) (EC 1.3.1.9), encoded by SOM_RS19635. MetaNetX MNXR27720.
- 6-methyl-heptanoyl-ACP + proton + Malonyl-[acyl-carrier protein] → 8-methyl-3-oxo-nonanoyl-ACP + acyl carrier protein + Carbon dioxide in the cytosol. 6-methyl-heptanoyl-ACPmalonyl-[acyl-carrier-protein] C-acyltransferase (decarboxylating) (EC 2.3.1.41), encoded by SOM_RS16740 and (SOM_RS19640 or SOM_RS16715). MetaNetX MNXR47570.
- 8-methyl-3-oxo-nonanoyl-ACP + proton + Nicotinamide adenine dinucleotide phosphate - reduced ⇌ 8-methyl-3-hydroxy-nonanoyl-ACP + Nicotinamide adenine dinucleotide phosphate in the cytosol. 8-methyl-3-oxo-nonanoyl-ACPNADP+ oxidoreductase (EC 1.1.1.100), encoded by SOM_RS16720. MetaNetX MNXR27692.
- 8-methyl-trans-non-2-enoyl-ACP + proton + Nicotinamide adenine dinucleotide - reduced → 8-methyl-nonanoyl-ACP + Nicotinamide adenine dinucleotide in the cytosol. 8-methyl-trans-non-2-enoyl-ACPNAD+ oxidoreductase (A-specific) (EC 1.3.1.9), encoded by SOM_RS19635. MetaNetX MNXR27721.
- 8-methyl-nonanoyl-ACP + proton + Malonyl-[acyl-carrier protein] → 10-methyl-3-oxo-undecanoyl-ACP + acyl carrier protein + Carbon dioxide in the cytosol. 8-methyl-nonanoyl-ACPmalonyl-[acyl-carrier-protein] C-acyltransferase (decarboxylating) (EC 2.3.1.41), encoded by (SOM_RS16715 or SOM_RS19640) and SOM_RS16740. MetaNetX MNXR47571.
- 10-methyl-3-oxo-undecanoyl-ACP + proton + Nicotinamide adenine dinucleotide phosphate - reduced ⇌ 10-methyl-3-hydroxy-undecanoyl-ACP + Nicotinamide adenine dinucleotide phosphate in the cytosol. 10-methyl-3-oxo-undecanoyl-ACPNADP+ oxidoreductase (EC 1.1.1.100), encoded by SOM_RS16720. MetaNetX MNXR27696.
- ATP + Coenzyme A + tetradecanoate (n-C14:0) → AMP + Diphosphate + Tetradecanoyl-CoA (n-C14:0CoA) in the cytosol. Fatty-Acid- Coenzyme A Ligase (Tetradecanoate) (EC 6.2.1.3), encoded by SOM_RS20450.
- ATP + Coenzyme A + Hexadecanoate (n-C16:0) → AMP + Palmitoyl-CoA (n-C16:0CoA) + Diphosphate in the cytosol. C160 Fatty Acid Activation (EC 6.2.1.3), encoded by SOM_RS20450.
- ATP + Coenzyme A + Hexadecenoate (n-C16:1) ⇌ AMP + Hexadecenoyl-CoA (n-C16:1CoA) + Diphosphate in the cytosol. Fatty-Acid- Coenzyme A Ligase (Hexadecenoate), encoded by SOM_RS20450. MetaNetX MNXR99156.
- ATP + Coenzyme A + octadecanoate (n-C18:0) → AMP + Diphosphate + Stearoyl-CoA (n-C18:0CoA) in the cytosol. C180 Fatty Acid Activation (EC 6.2.1.3), encoded by SOM_RS20450.
- ATP + Coenzyme A + octadecenoate (n-C18:1) → AMP + Octadecenoyl-CoA (n-C18:1CoA) + Diphosphate in the cytosol. C181 Fatty Acid Activation (EC 6.2.1.3), encoded by SOM_RS20450.
- ATP + Coenzyme A + Fatty acid (Anteiso-C15:0) ⇌ fa4coa,Anteiso-C15:0 CoA Anteisopentadecanoyl-CoA + AMP + Diphosphate in the cytosol. fatty-acid--CoA ligase (ANTEISO15) (EC 6.2.1.3), encoded by SOM_RS20450. MetaNetX MNXR27602.
- ATP + Coenzyme A + Fatty acid (Anteiso-C17:0) ⇌ fa12coa,Anteiso-C17:0 CoA Anteisoheptadecanoyl-CoA + AMP + Diphosphate in the cytosol. fatty-acid--CoA ligase (ANTEISO17) (EC 6.2.1.3), encoded by SOM_RS20450. MetaNetX MNXR27605.
- ATP + Coenzyme A + Fatty acid (Iso-C14:0) ⇌ AMP + fa1coa,Iso-C14:0 CoA Isotetradecanoyl-CoA + Diphosphate in the cytosol. fatty-acid--CoA ligase (ISO14) (EC 6.2.1.3), encoded by SOM_RS20450. MetaNetX MNXR27601.
- ATP + Coenzyme A + Fatty acid (Iso-C15:0) ⇌ AMP + fa3coa,Iso-C15:0 CoA Isopentadecanoyl-CoA + Diphosphate in the cytosol. fatty-acid--CoA ligase (ISO15) (EC 6.2.1.3), encoded by SOM_RS20450. MetaNetX MNXR27603.
- ATP + Coenzyme A + Fatty acid (iso-C16:0) ⇌ AMP + fa6coa,Iso-C16:0 CoA Isohexadecanoyl-CoA + Diphosphate in the cytosol. fatty-acid--CoA ligase (ISO16) (EC 6.2.1.3), encoded by SOM_RS20450. MetaNetX MNXR27604.
- ATP + Coenzyme A + Fatty acid (Iso-C17:0) ⇌ AMP + fa11coa, Iso-C17:0 CoA Isoheptadecanoyl-CoA + Diphosphate in the cytosol. fatty-acid--CoA ligase (ISO17) (EC 6.2.1.3), encoded by SOM_RS20450. MetaNetX MNXR27606.
- Acetyl-ACP + proton + Malonyl-[acyl-carrier protein] → acyl carrier protein + Acetoacetyl-ACP + Carbon dioxide in the cytosol. beta-ketoacyl-ACP synthase (EC 2.3.1.41), encoded by SOM_RS16740 and (SOM_RS16715 or SOM_RS19640). MetaNetX MNXR83172.
- Acetoacetyl-ACP + proton + Nicotinamide adenine dinucleotide phosphate - reduced ⇌ (3R)-3-Hydroxyacyl-[acyl-carrier protein] + Nicotinamide adenine dinucleotide phosphate in the cytosol. 3-oxoacyl-[acyl-carrier-protein] reductase (n-C4:0) (EC 1.1.1.100), encoded by SOM_RS16720. MetaNetX MNXR74285.
- (3R)-3-Hydroxyacyl-[acyl-carrier protein] → But-2-enoyl-[acyl-carrier protein] + Water in the cytosol. 3-hydroxyacyl-[acyl-carrier-protein] dehydratase (n-C4:0) (EC 4.2.1.59), no gene assigned. MetaNetX MNXR71008.
- But-2-enoyl-[acyl-carrier protein] + proton + Nicotinamide adenine dinucleotide - reduced → Butyryl-ACP (n-C4:0ACP) + Nicotinamide adenine dinucleotide in the cytosol. enoyl-[acyl-carrier-protein] reductase (NADH) (n-C4:0) (EC 1.3.1.9), encoded by SOM_RS19635.
- Butyryl-ACP (n-C4:0ACP) + proton + Malonyl-[acyl-carrier protein] → 3-Oxohexanoyl-[acyl-carrier protein] + acyl carrier protein + Carbon dioxide in the cytosol. 3-oxoacyl-[acyl-carrier-protein] synthase (n-C6:0) (EC 2.3.1.41), encoded by SOM_RS16740 and (SOM_RS16715 or SOM_RS19640). MetaNetX MNXR81385.
- 3-Oxohexanoyl-[acyl-carrier protein] + proton + Nicotinamide adenine dinucleotide phosphate - reduced ⇌ (R)-3-Hydroxyhexanoyl-[acyl-carrier protein] + Nicotinamide adenine dinucleotide phosphate in the cytosol. 3-oxoacyl-[acyl-carrier-protein] reductase (n-C6:0) (EC 1.1.1.100), encoded by SOM_RS16720. MetaNetX MNXR68190.
- (R)-3-Hydroxyhexanoyl-[acyl-carrier protein] → Water + trans-Hex-2-enoyl-[acyl-carrier protein] in the cytosol. 3-hydroxyacyl-[acyl-carrier-protein] dehydratase (n-C6:0) (EC 4.2.1.59), no gene assigned. MetaNetX MNXR68177.
- proton + Nicotinamide adenine dinucleotide - reduced + trans-Hex-2-enoyl-[acyl-carrier protein] → Hexanoyl-ACP (n-C6:0ACP) + Nicotinamide adenine dinucleotide in the cytosol. enoyl-[acyl-carrier-protein] reductase (NADH) (n-C6:0) (EC 1.3.1.9), encoded by SOM_RS19635. MetaNetX MNXR68780.
- proton + Hexanoyl-ACP (n-C6:0ACP) + Malonyl-[acyl-carrier protein] → 3-Oxooctanoyl-[acyl-carrier protein] + acyl carrier protein + Carbon dioxide in the cytosol. 3-oxoacyl-[acyl-carrier-protein] synthase (n-C8:0) (EC 2.3.1.41), encoded by (SOM_RS19640 or SOM_RS16715) and SOM_RS16740. MetaNetX MNXR81386.
- 3-Oxooctanoyl-[acyl-carrier protein] + proton + Nicotinamide adenine dinucleotide phosphate - reduced ⇌ (R)-3-Hydroxyoctanoyl-[acyl-carrier protein] + Nicotinamide adenine dinucleotide phosphate in the cytosol. 3-oxoacyl-[acyl-carrier-protein] reductase (n-C8:0) (EC 1.1.1.100), encoded by SOM_RS16720. MetaNetX MNXR68191.
- (R)-3-Hydroxyoctanoyl-[acyl-carrier protein] → Water + trans-Oct-2-enoyl-[acyl-carrier protein] in the cytosol. 3-hydroxyacyl-[acyl-carrier-protein] dehydratase (n-C8:0) (EC 4.2.1.59), no gene assigned. MetaNetX MNXR68178.
- proton + Nicotinamide adenine dinucleotide - reduced + trans-Oct-2-enoyl-[acyl-carrier protein] → Nicotinamide adenine dinucleotide + Octanoyl-ACP (n-C8:0ACP) in the cytosol. enoyl-[acyl-carrier-protein] reductase (NADH) (n-C8:0) (EC 1.3.1.9), encoded by SOM_RS19635. MetaNetX MNXR68782.
- proton + Malonyl-[acyl-carrier protein] + Octanoyl-ACP (n-C8:0ACP) → 3-Oxodecanoyl-[acyl-carrier protein] + acyl carrier protein + Carbon dioxide in the cytosol. 3-oxoacyl-[acyl-carrier-protein] synthase (n-C10:0) (EC 2.3.1.41), encoded by (SOM_RS19640 or SOM_RS16715) and SOM_RS16740. MetaNetX MNXR81380.
- 3-Oxodecanoyl-[acyl-carrier protein] + proton + Nicotinamide adenine dinucleotide phosphate - reduced ⇌ (R)-3-Hydroxydecanoyl-[acyl-carrier protein] + Nicotinamide adenine dinucleotide phosphate in the cytosol. 3-oxoacyl-[acyl-carrier-protein] reductase (n-C10:0) (EC 1.1.1.100), encoded by SOM_RS16720. MetaNetX MNXR68183.
- (R)-3-Hydroxydecanoyl-[acyl-carrier protein] → Water + trans-Dec-2-enoyl-[acyl-carrier protein] in the cytosol. 3-hydroxyacyl-[acyl-carrier-protein] dehydratase (n-C10:0) (EC 4.2.1.59), no gene assigned. MetaNetX MNXR68167.
- proton + Nicotinamide adenine dinucleotide - reduced + trans-Dec-2-enoyl-[acyl-carrier protein] → Decanoyl-ACP (n-C10:0ACP) + Nicotinamide adenine dinucleotide in the cytosol. enoyl-[acyl-carrier-protein] reductase (NADH) (n-C10:0) (EC 1.3.1.9), encoded by SOM_RS19635. MetaNetX MNXR68768.
- Decanoyl-ACP (n-C10:0ACP) + proton + Malonyl-[acyl-carrier protein] → 3-Oxododecanoyl-[acyl-carrier protein] + acyl carrier protein + Carbon dioxide in the cytosol. 3-oxoacyl-[acyl-carrier-protein] synthase (n-C12:0) (EC 2.3.1.41), encoded by (SOM_RS19640 or SOM_RS16715) and SOM_RS16740. MetaNetX MNXR81381.
- 3-Oxododecanoyl-[acyl-carrier protein] + proton + Nicotinamide adenine dinucleotide phosphate - reduced ⇌ (R)-3-Hydroxydodecanoyl-[acyl-carrier protein] + Nicotinamide adenine dinucleotide phosphate in the cytosol. 3-oxoacyl-[acyl-carrier-protein] reductase (n-C12:0) (EC 1.1.1.100), encoded by SOM_RS16720. MetaNetX MNXR68184.
- (R)-3-Hydroxydodecanoyl-[acyl-carrier protein] → Water + trans-Dodec-2-enoyl-[acyl-carrier protein] in the cytosol. 3-hydroxyacyl-[acyl-carrier-protein] dehydratase (n-C12:0) (EC 4.2.1.59), no gene assigned. MetaNetX MNXR68168.
- proton + Nicotinamide adenine dinucleotide - reduced + trans-Dodec-2-enoyl-[acyl-carrier protein] → Dodecanoyl-ACP (n-C12:0ACP) + Nicotinamide adenine dinucleotide in the cytosol. enoyl-[acyl-carrier-protein] reductase (NADH) (n-C12:0) (EC 1.3.1.9), encoded by SOM_RS19635. MetaNetX MNXR68770.
- Dodecanoyl-ACP (n-C12:0ACP) + proton + Malonyl-[acyl-carrier protein] → 3-Oxotetradecanoyl-[acyl-carrier protein] + acyl carrier protein + Carbon dioxide in the cytosol. 3-oxoacyl-[acyl-carrier-protein] synthase (n-C14:0) (EC 2.3.1.41), encoded by (SOM_RS19640 or SOM_RS16715) and SOM_RS16740. MetaNetX MNXR81382.
- 3-Oxotetradecanoyl-[acyl-carrier protein] + proton + Nicotinamide adenine dinucleotide phosphate - reduced ⇌ (R)-3-Hydroxytetradecanoyl-[acyl-carrier protein] + Nicotinamide adenine dinucleotide phosphate in the cytosol. 3-oxoacyl-[acyl-carrier-protein] reductase (n-C14:0) (EC 1.1.1.100), encoded by SOM_RS16720. MetaNetX MNXR68185.
- (R)-3-Hydroxytetradecanoyl-[acyl-carrier protein] → Water + trans-Tetradec-2-enoyl-[acyl-carrier protein] in the cytosol. 3-hydroxyacyl-[acyl-carrier-protein] dehydratase (n-C14:0) (EC 4.2.1.59), no gene assigned. MetaNetX MNXR68170.
- proton + Nicotinamide adenine dinucleotide - reduced + trans-Tetradec-2-enoyl-[acyl-carrier protein] → Myristoyl-ACP (n-C14:0ACP) + Nicotinamide adenine dinucleotide in the cytosol. enoyl-[acyl-carrier-protein] reductase (NADH) (n-C14:0) (EC 1.3.1.9), encoded by SOM_RS19635. MetaNetX MNXR68773.
- proton + Malonyl-[acyl-carrier protein] + Myristoyl-ACP (n-C14:0ACP) → 3-Oxohexadecanoyl-[acyl-carrier protein] + acyl carrier protein + Carbon dioxide in the cytosol. 3-oxoacyl-[acyl-carrier-protein] synthase (n-C16:0) (EC 2.3.1.41), encoded by SOM_RS16740 and (SOM_RS16715 or SOM_RS19640). MetaNetX MNXR81383.
- 3-Oxohexadecanoyl-[acyl-carrier protein] + proton + Nicotinamide adenine dinucleotide phosphate - reduced ⇌ R-3-hydroxypalmitoyl-[acyl-carrier protein] + Nicotinamide adenine dinucleotide phosphate in the cytosol. 3-oxoacyl-[acyl-carrier-protein] reductase (n-C16:0) (EC 1.1.1.100), encoded by SOM_RS16720. MetaNetX MNXR68186.
- R-3-hydroxypalmitoyl-[acyl-carrier protein] → Water + trans-Hexadec-2-enoyl-[acyl-carrier protein] in the cytosol. 3-hydroxyacyl-[acyl-carrier-protein] dehydratase (n-C16:0) (EC 4.2.1.59), no gene assigned. MetaNetX MNXR68172.
- proton + Nicotinamide adenine dinucleotide - reduced + trans-Hexadec-2-enoyl-[acyl-carrier protein] → Nicotinamide adenine dinucleotide + Palmitoyl-ACP (n-C16:0ACP) in the cytosol. enoyl-[acyl-carrier-protein] reductase (NADH) (n-C16:0) (EC 1.3.1.9), encoded by SOM_RS19635. MetaNetX MNXR74372.
- proton + Malonyl-[acyl-carrier protein] + Palmitoyl-ACP (n-C16:0ACP) → 3-Oxooctadecanoyl-[acyl-carrier protein] + acyl carrier protein + Carbon dioxide in the cytosol. 3-oxoacyl-[acyl-carrier-protein] synthase (n-C18:0) (EC 2.3.1.41), encoded by (SOM_RS16715 or SOM_RS19640) and SOM_RS16740. MetaNetX MNXR79893.
- 3-Oxooctadecanoyl-[acyl-carrier protein] + proton + Nicotinamide adenine dinucleotide phosphate - reduced ⇌ (R)-3-Hydroxyoctadecanoyl-[acyl-carrier protein] + Nicotinamide adenine dinucleotide phosphate in the cytosol. 3-oxoacyl-[acyl-carrier-protein] reductase (n-C18:0) (EC 1.1.1.100), encoded by SOM_RS16720. MetaNetX MNXR27735.
- (R)-3-Hydroxyoctadecanoyl-[acyl-carrier protein] → Water + trans-octadec-2-enoyl-[acyl-carrier protein] in the cytosol. 3-hydroxyacyl-[acyl-carrier-protein] dehydratase (n-C18:0) (EC 4.2.1.59), no gene assigned. MetaNetX MNXR27736.
- proton + Nicotinamide adenine dinucleotide - reduced + trans-octadec-2-enoyl-[acyl-carrier protein] → Nicotinamide adenine dinucleotide + Octadecanoyl-ACP (n-C18:0ACP) in the cytosol. enoyl-[acyl-carrier-protein] reductase (NADH) (n-C18:0) (EC 1.3.1.9), encoded by SOM_RS19635. MetaNetX MNXR27738.

Subsystem: Fatty acid synthesis